One subsystem of Homo sapiens (SystemsBioinformatics/ecmtool), a genome-scale metabolic model of Homo sapiens: 7 reactions and 6 genes.

1. Porphobilinogen synthase, EC 4.2.1.24
   2 5-Amino-4-oxopentanoate -> 2 H2O + H+ + Porphobilinogen  (cytosol)
   Genes: ALAD or ALAD

2. Hydroxymethylbilane synthase, EC 2.5.1.61, 4.3.1.8
   H2O + 4 Porphobilinogen -> Hydroxymethylbilane + 4 Ammonium  (cytosol)
   Genes: HMBS

3. Uroporphyrinogen-III synthase, EC 4.2.1.75
   Hydroxymethylbilane -> H2O + Uroporphyrinogen III  (cytosol)
   Genes: UROS

4. Uroporphyrinogen decarboxylase (uroporphyrinogen III), EC 4.1.1.37
   4 H+ + Uroporphyrinogen III -> 4 CO2 + Coproporphyrinogen III  (cytosol)
   Genes: UROD

5. Coproporphyrinogen oxidase (O2 required), EC 1.3.3.3
   Coproporphyrinogen III + 2 H+ + O2 -> 2 CO2 + 2 H2O + Protoporphyrinogen IX  (cytosol)
   Genes: CPOX

6. Protoporphyrinogen oxidase (aerobic), EC 1.3.3.4
   1.5 O2 + Protoporphyrinogen IX -> 3 H2O + Protoporphyrin  (cytosol)

7. Ferrochelatase, EC 4.99.1.1
   Fe2+ + Protoporphyrin -> 2 H+ + Protoheme C34H30FeN4O4  (cytosol)
   Genes: FECH or FECH

Subsystem: Heme Biosynthesis